One subsystem of Model Exported from COBRA Toolbox (hongzhonglu/yeast_GEM_multi_omics_analysis), a genome-scale metabolic model of Saccharomyces cerevisiae S288C: 12 reactions and 21 genes.

reaction | equation | compartment | EC | gene rule | PMID
5-aminolevulinate synthase | H+ + L-glycine + succinyl-CoA => 5-aminolevulinate + CO2 + CoA | cytoplasm | - | HEM1 [YDR232W] | -
porphobilinogen synthase | 2 5-aminolevulinate => H+ + 2 H2O + porphobilinogen | cytoplasm | - | HEM2 [YGL040C] | -
hydroxymethylbilane synthase | H2O + 4 porphobilinogen => 4 ammonium + preuroporphyrinogen | cytoplasm | - | HEM3 [YDL205C] | -
uroporphyrinogen-III synthase | preuroporphyrinogen => H2O + uroporphyrinogen III | cytoplasm | - | HEM4 [YOR278W] | -
uroporphyrinogen decarboxylase (uroporphyrinogen III) | 4 H+ + uroporphyrinogen III => 4 CO2 + coproporphyrinogen III | cytoplasm | - | HEM12 [YDR047W] | -
coproporphyrinogen oxidase (O2 required) | coproporphyrinogen III + 2 H+ + oxygen => 2 CO2 + 2 H2O + protoporphyrinogen | cytoplasm | - | HEM13 [YDR044W] | -
protoporphyrinogen oxidase | 3 oxygen + 2 protoporphyrinogen => 6 H2O + 2 protoporphyrin | cytoplasm | - | HEM14 [YER014W] | -
ferrochelatase | iron(2+) + protoporphyrin => ferroheme b + 2 H+ | cytoplasm | - | HEM15 [YOR176W] | -
Heme O synthase | farnesyl diphosphate + ferroheme b + H2O => diphosphate + heme o | cytoplasm | - | COX10 [YPL172C] | -
heme O monooxygenase | heme o + NADH + oxygen => H2O + heme a + NAD | cytoplasm | - | COX15 [YER141W] or (ARH1 [YDR376W] and YAH1 [YPL252C]) | -
Cytochrome c apocytochrome-c-lyase | Cytochrome c <=> ferroheme b + Apocytochrome c | cytoplasm | - | CYC3 [YAL039C] or CYT2 [YKL087C] | -
Fe(II):NADP+ oxidoreductase | NADPH + 2 iron(3+) <=> H+ + 2 iron(2+) + NADP(+) | cytoplasm | - | FRE8 [YLR047C] or FRE2 [YKL220C] or FRE1 [YLR214W] or FRE4 [YNR060W] or FRE7 [YOL152W] or FRE3 [YOR381W] or FRE5 [YOR384W] | -

Genes: HEM1, HEM13, HEM15, COX15, ARH1, YAH1, COX10, HEM3, HEM2, HEM14, HEM12, HEM4, CYC3, CYT2, FRE8, FRE2, FRE1, FRE4, FRE7, FRE3, FRE5

Subsystem: Porphyrin and chlorophyll metabolism